One subsystem of S1SBMLmodel (Benjamin-Reyes-S/MitoCore-curation-workflow), a genome-scale metabolic model of Homo sapiens: 25 reactions and 17 genes.

- 2 H [mitochondrion] + 2 O2.- [mitochondrion] + 1.79521e-07 prot_pool pseudometabolite for unmeasured proteins [autoPACMEN] => Oxygen [mitochondrion] + Hydrogen peroxide [mitochondrion] + arm reaction metabolite for splitting of SPODMm [sMOMENT]. SPODMm 2 O2.- + 2 H+ --> H2O2 + Oxygen (EC 1.15.1.1), encoded by SOD3.
- 2 H [mitochondrion] + 2 O2.- [mitochondrion] + 6.94444e-09 Pseudo-metabolite of protein ENSG00000142168 [sMOMENT] + 1.10667e-07 prot_pool pseudometabolite for unmeasured proteins [autoPACMEN] => Oxygen [mitochondrion] + Hydrogen peroxide [mitochondrion] + arm reaction metabolite for splitting of SPODMm [sMOMENT]. SPODMm 2 O2.- + 2 H+ --> H2O2 + Oxygen (EC 1.15.1.1), encoded by SOD1.
- 2 H [mitochondrion] + 2 O2.- [mitochondrion] + 6.94444e-09 Pseudo-metabolite of protein ENSG00000112096 [sMOMENT] + 1.71875e-07 prot_pool pseudometabolite for unmeasured proteins [autoPACMEN] => Oxygen [mitochondrion] + Hydrogen peroxide [mitochondrion] + arm reaction metabolite for splitting of SPODMm [sMOMENT]. SPODMm 2 O2.- + 2 H+ --> H2O2 + Oxygen (EC 1.15.1.1), encoded by SOD2.
- Hydrogen peroxide [cytosol] + 2 Glutathione [cytosol] + 9.10199e-06 prot_pool pseudometabolite for unmeasured proteins [autoPACMEN] => 2 H2O [cytosol] + Glutathione disulfide [cytosol] + arm reaction metabolite for splitting of GTHP [sMOMENT]. GTHP H2O2 + 2 Glutathione --> Glutathione disulfide + 2 H2O (EC 1.11.1.9), encoded by GPX2 or GPX8 or GPX6 or GPX5.
- H [cytosol] + NADPH [cytosol] + Glutathione disulfide [cytosol] + 1.14155e-06 Pseudo-metabolite of protein ENSG00000104687 [sMOMENT] + 6.42203e-05 prot_pool pseudometabolite for unmeasured proteins [autoPACMEN] => NADP [cytosol] + 2 Glutathione [cytosol]. GTHO Glutathione disulfide + NADPH + H+ --> 2 Glutathione + NADP+ (EC 1.8.1.7), encoded by GSR.
- Hydrogen peroxide [cytosol] + 2 Glutathione [cytosol] + 4.14594e-07 Pseudo-metabolite of protein ENSG00000116157 [sMOMENT] + 8.70481e-06 prot_pool pseudometabolite for unmeasured proteins [autoPACMEN] => 2 H2O [cytosol] + Glutathione disulfide [cytosol] + arm reaction metabolite for splitting of GTHP [sMOMENT]. GTHP H2O2 + 2 Glutathione --> Glutathione disulfide + 2 H2O (EC 1.11.1.9), encoded by GPX7.
- Hydrogen peroxide [cytosol] + 2 Glutathione [cytosol] + 4.14594e-07 Pseudo-metabolite of protein ENSG00000117450 [sMOMENT] + 9.16667e-06 prot_pool pseudometabolite for unmeasured proteins [autoPACMEN] => 2 H2O [cytosol] + Glutathione disulfide [cytosol] + arm reaction metabolite for splitting of GTHP [sMOMENT]. GTHP H2O2 + 2 Glutathione --> Glutathione disulfide + 2 H2O (EC 1.11.1.9), encoded by PRDX1.
- Hydrogen peroxide [cytosol] + 2 Glutathione [cytosol] + 4.14594e-07 Pseudo-metabolite of protein ENSG00000117592 [sMOMENT] + 1.03794e-05 prot_pool pseudometabolite for unmeasured proteins [autoPACMEN] => 2 H2O [cytosol] + Glutathione disulfide [cytosol] + arm reaction metabolite for splitting of GTHP [sMOMENT]. GTHP H2O2 + 2 Glutathione --> Glutathione disulfide + 2 H2O (EC 1.11.1.9), encoded by PRDX6.
- Hydrogen peroxide [cytosol] + 2 Glutathione [cytosol] + 4.14594e-07 Pseudo-metabolite of protein ENSG00000126432 [sMOMENT] + 9.15672e-06 prot_pool pseudometabolite for unmeasured proteins [autoPACMEN] => 2 H2O [cytosol] + Glutathione disulfide [cytosol] + arm reaction metabolite for splitting of GTHP [sMOMENT]. GTHP H2O2 + 2 Glutathione --> Glutathione disulfide + 2 H2O (EC 1.11.1.9), encoded by PRDX5.
- Hydrogen peroxide [cytosol] + 2 Glutathione [cytosol] + 4.14594e-07 Pseudo-metabolite of protein ENSG00000165672 [sMOMENT] + 1.14813e-05 prot_pool pseudometabolite for unmeasured proteins [autoPACMEN] => 2 H2O [cytosol] + Glutathione disulfide [cytosol] + arm reaction metabolite for splitting of GTHP [sMOMENT]. GTHP H2O2 + 2 Glutathione --> Glutathione disulfide + 2 H2O (EC 1.11.1.9), encoded by PRDX3.
- Hydrogen peroxide [cytosol] + 2 Glutathione [cytosol] + 4.14594e-07 Pseudo-metabolite of protein ENSG00000167468 [sMOMENT] + 9.19362e-06 prot_pool pseudometabolite for unmeasured proteins [autoPACMEN] => 2 H2O [cytosol] + Glutathione disulfide [cytosol] + arm reaction metabolite for splitting of GTHP [sMOMENT]. GTHP H2O2 + 2 Glutathione --> Glutathione disulfide + 2 H2O (EC 1.11.1.9), encoded by GPX4.
- Hydrogen peroxide [cytosol] + 2 Glutathione [cytosol] + 4.14594e-07 Pseudo-metabolite of protein ENSG00000167815 [sMOMENT] + 9.07629e-06 prot_pool pseudometabolite for unmeasured proteins [autoPACMEN] => 2 H2O [cytosol] + Glutathione disulfide [cytosol] + arm reaction metabolite for splitting of GTHP [sMOMENT]. GTHP H2O2 + 2 Glutathione --> Glutathione disulfide + 2 H2O (EC 1.11.1.9), encoded by PRDX2.
- Hydrogen peroxide [cytosol] + 2 Glutathione [cytosol] + 4.14594e-07 Pseudo-metabolite of protein ENSG00000211445 [sMOMENT] + 1.05937e-05 prot_pool pseudometabolite for unmeasured proteins [autoPACMEN] => 2 H2O [cytosol] + Glutathione disulfide [cytosol] + arm reaction metabolite for splitting of GTHP [sMOMENT]. GTHP H2O2 + 2 Glutathione --> Glutathione disulfide + 2 H2O (EC 1.11.1.9), encoded by GPX3.
- Hydrogen peroxide [cytosol] + 2 Glutathione [cytosol] + 4.14594e-07 Pseudo-metabolite of protein ENSG00000233276 [sMOMENT] + 9.15755e-06 prot_pool pseudometabolite for unmeasured proteins [autoPACMEN] => 2 H2O [cytosol] + Glutathione disulfide [cytosol] + arm reaction metabolite for splitting of GTHP [sMOMENT]. GTHP H2O2 + 2 Glutathione --> Glutathione disulfide + 2 H2O (EC 1.11.1.9), encoded by GPX1.
- Hydrogen peroxide [mitochondrion] + 2 Glutathione [mitochondrion] + 9.10199e-06 prot_pool pseudometabolite for unmeasured proteins [autoPACMEN] => 2 H2O [mitochondrion] + Glutathione disulfide [mitochondrion] + arm reaction metabolite for splitting of GTHPm [sMOMENT]. GTHPm H2O2 + 2 Glutathione --> Glutathione disulfide + 2 H2O (EC 1.11.1.9), encoded by GPX8 or GPX2 or GPX6 or GPX5.
- H [mitochondrion] + NADPH [mitochondrion] + Glutathione disulfide [mitochondrion] + 1.14155e-06 Pseudo-metabolite of protein ENSG00000104687 [sMOMENT] + 6.42203e-05 prot_pool pseudometabolite for unmeasured proteins [autoPACMEN] => NADP [mitochondrion] + 2 Glutathione [mitochondrion]. GTHOm Glutathione disulfide + NADPH + H+ --> 2 Glutathione + NADP+ (EC 1.8.1.7, 1.6.4.2, 1.8.4.2), encoded by GSR.
- Hydrogen peroxide [mitochondrion] + 2 Glutathione [mitochondrion] + 4.14594e-07 Pseudo-metabolite of protein ENSG00000233276 [sMOMENT] + 9.15755e-06 prot_pool pseudometabolite for unmeasured proteins [autoPACMEN] => 2 H2O [mitochondrion] + Glutathione disulfide [mitochondrion] + arm reaction metabolite for splitting of GTHPm [sMOMENT]. GTHPm H2O2 + 2 Glutathione --> Glutathione disulfide + 2 H2O (EC 1.11.1.9), encoded by GPX1.
- Hydrogen peroxide [mitochondrion] + 2 Glutathione [mitochondrion] + 4.14594e-07 Pseudo-metabolite of protein ENSG00000116157 [sMOMENT] + 8.70481e-06 prot_pool pseudometabolite for unmeasured proteins [autoPACMEN] => 2 H2O [mitochondrion] + Glutathione disulfide [mitochondrion] + arm reaction metabolite for splitting of GTHPm [sMOMENT]. GTHPm H2O2 + 2 Glutathione --> Glutathione disulfide + 2 H2O (EC 1.11.1.9), encoded by GPX7.
- Hydrogen peroxide [mitochondrion] + 2 Glutathione [mitochondrion] + 4.14594e-07 Pseudo-metabolite of protein ENSG00000117450 [sMOMENT] + 9.16667e-06 prot_pool pseudometabolite for unmeasured proteins [autoPACMEN] => 2 H2O [mitochondrion] + Glutathione disulfide [mitochondrion] + arm reaction metabolite for splitting of GTHPm [sMOMENT]. GTHPm H2O2 + 2 Glutathione --> Glutathione disulfide + 2 H2O (EC 1.11.1.9), encoded by PRDX1.
- Hydrogen peroxide [mitochondrion] + 2 Glutathione [mitochondrion] + 4.14594e-07 Pseudo-metabolite of protein ENSG00000117592 [sMOMENT] + 1.03794e-05 prot_pool pseudometabolite for unmeasured proteins [autoPACMEN] => 2 H2O [mitochondrion] + Glutathione disulfide [mitochondrion] + arm reaction metabolite for splitting of GTHPm [sMOMENT]. GTHPm H2O2 + 2 Glutathione --> Glutathione disulfide + 2 H2O (EC 1.11.1.9), encoded by PRDX6.
- Hydrogen peroxide [mitochondrion] + 2 Glutathione [mitochondrion] + 4.14594e-07 Pseudo-metabolite of protein ENSG00000126432 [sMOMENT] + 9.15672e-06 prot_pool pseudometabolite for unmeasured proteins [autoPACMEN] => 2 H2O [mitochondrion] + Glutathione disulfide [mitochondrion] + arm reaction metabolite for splitting of GTHPm [sMOMENT]. GTHPm H2O2 + 2 Glutathione --> Glutathione disulfide + 2 H2O (EC 1.11.1.9), encoded by PRDX5.
- Hydrogen peroxide [mitochondrion] + 2 Glutathione [mitochondrion] + 4.14594e-07 Pseudo-metabolite of protein ENSG00000165672 [sMOMENT] + 1.14813e-05 prot_pool pseudometabolite for unmeasured proteins [autoPACMEN] => 2 H2O [mitochondrion] + Glutathione disulfide [mitochondrion] + arm reaction metabolite for splitting of GTHPm [sMOMENT]. GTHPm H2O2 + 2 Glutathione --> Glutathione disulfide + 2 H2O (EC 1.11.1.9), encoded by PRDX3.
- Hydrogen peroxide [mitochondrion] + 2 Glutathione [mitochondrion] + 4.14594e-07 Pseudo-metabolite of protein ENSG00000167468 [sMOMENT] + 9.19362e-06 prot_pool pseudometabolite for unmeasured proteins [autoPACMEN] => 2 H2O [mitochondrion] + Glutathione disulfide [mitochondrion] + arm reaction metabolite for splitting of GTHPm [sMOMENT]. GTHPm H2O2 + 2 Glutathione --> Glutathione disulfide + 2 H2O (EC 1.11.1.9), encoded by GPX4.
- Hydrogen peroxide [mitochondrion] + 2 Glutathione [mitochondrion] + 4.14594e-07 Pseudo-metabolite of protein ENSG00000167815 [sMOMENT] + 9.07629e-06 prot_pool pseudometabolite for unmeasured proteins [autoPACMEN] => 2 H2O [mitochondrion] + Glutathione disulfide [mitochondrion] + arm reaction metabolite for splitting of GTHPm [sMOMENT]. GTHPm H2O2 + 2 Glutathione --> Glutathione disulfide + 2 H2O (EC 1.11.1.9), encoded by PRDX2.
- Hydrogen peroxide [mitochondrion] + 2 Glutathione [mitochondrion] + 4.14594e-07 Pseudo-metabolite of protein ENSG00000211445 [sMOMENT] + 1.05937e-05 prot_pool pseudometabolite for unmeasured proteins [autoPACMEN] => 2 H2O [mitochondrion] + Glutathione disulfide [mitochondrion] + arm reaction metabolite for splitting of GTHPm [sMOMENT]. GTHPm H2O2 + 2 Glutathione --> Glutathione disulfide + 2 H2O (EC 1.11.1.9), encoded by GPX3.

Subsystem: ROS defense